One subsystem of AGORA2 Coprococcus eutactus ATCC 27759, a genome-scale metabolic model of Coprococcus eutactus ATCC 27759, version 2.01: 11 reactions and 12 genes.

1. Hexosaminidase, EC 3.2.1.52
   N,N-diacetylchitobiose + H2O ⇌ 2 N-acetyl-D-glucosamine  (cytosol)
   Genes: 411474.6.peg.1610 or 411474.6.peg.2201
   MetaNetX MNXR5635

2. N-Acetylglucosamine 2-Epimerase, EC 5.1.3.8
   N-acetyl-D-glucosamine ⇌ N-acetyl-D-mannosamine  (cytosol)
   Genes: 411474.6.peg.1509
   KEGG R01207; MetaNetX MNXR95247

3. N-Acetyl-D-Mannosamine Kinase, EC 2.7.1.60
   N-acetyl-D-mannosamine + ATP → N-acetyl-D-mannosamine 6-phosphate(2-) + ADP + H+  (cytosol)
   Genes: 411474.6.peg.2177
   Rhea 25256; KEGG R02705; MetaNetX MNXR95805

4. CMP Sialic Acid Synthase, EC 2.7.7.43
   N-acetylneuraminate + CTP → CMP-N-acetyl-beta-neuraminate(2-) + Diphosphate  (cytosol)
   Genes: 411474.6.peg.2204
   MetaNetX MNXR68555

5. Glutamine-Fructose-6-Phosphate Transaminase, EC 2.6.1.16
   D-Fructose 6-phosphate + L-glutamine → D-Glucosamine 6-phosphate + L-glutamate  (cytosol)
   Genes: 411474.6.1834.peg or 411474.6.916.peg
   MetaNetX MNXR100107

6. UDP-N-Acetylglucosamine Diphosphorylase, EC 2.7.7.23
   N-Acetyl-D-glucosamine 1-phosphate + H+ + UTP → Diphosphate + UDP-N-acetyl-alpha-D-glucosamine(2-)  (cytosol)
   Genes: 411474.6.2225_5_4.peg or 411474.6.259_4_5.peg
   MetaNetX MNXR105033

7. UDP-N-acetylglucosamine 2-epimerase, EC 5.1.3.14
   UDP-N-acetyl-alpha-D-glucosamine(2-) ⇌ UDP-N-acetyl-D-mannosamine  (cytosol)
   MetaNetX MNXR55976

8. beta-1,4-N-acetylmannosaminyltransferase, EC 2.4.1.187
   UDP-N-acetyl-D-mannosamine + Undecaprenyl diphospho N-acetyl-glucosamine ⇌ N-Acetyl-beta-D-mannosaminyl-1,4-N-acetyl-D- glucosaminyldiphosphoundecaprenol + H+ + UDP  (cytosol)
   MetaNetX MNXR71097

9. UDP-N-Acetylglucosamine 4-Epimerase, EC 5.1.3.7
   UDP-N-acetyl-alpha-D-glucosamine(2-) ⇌ UDP-N-acetyl-D-galactosamine(2-)  (cytosol)
   Genes: 411474.6.peg.1661
   MetaNetX MNXR55978

10. UDP-N-acetylglucosamine 1-carboxyvinyltransferase (EC 2.5.1.7)
   Phosphoenolpyruvate + UDP-N-acetyl-alpha-D-glucosamine(2-) ⇌ phosphate + UDP-N-acetyl-3-O-(1-carboxyvinyl)-D-glucosamine  (cytosol)
   Genes: 411474.6.peg.1842
   MetaNetX MNXR55980

11. UDPgalactopyranose mutase, EC 5.4.99.9
   UDP-D-galactose(2-) → UDP-D-galacto-1,4-furanose  (cytosol)
   Genes: 411474.6.peg.1652
   MetaNetX MNXR55999

Genes: 411474.6.peg.1509, 411474.6.peg.1610, 411474.6.peg.2201, 411474.6.peg.2177, 411474.6.peg.2204, 411474.6.1834.peg, 411474.6.916.peg, 411474.6.peg.1661, 411474.6.peg.1842, 411474.6.2225_5_4.peg, 411474.6.259_4_5.peg, 411474.6.peg.1652

Subsystem: Aminosugar metabolism